One subsystem of KBase model GCF_000348725.1, a genome-scale metabolic model of Pseudobdellovibrio exovorus JSS: 22 reactions and 9 genes.
The model file names no subsystems; reactions are grouped by the subsystem or pathway that their identifiers have in BiGG, VMH, KEGG or MetaCyc, so a group may be only a fragment of its pathway.

1. biotin-carboxyl-carrier-protein:carbon-dioxide ligase (ADP-forming), EC 6.3.4.14
   ATP + H2CO3 + Holo-[carboxylase] ⇌ ADP + Phosphate + H+ + Carboxybiotin-carboxyl-carrier protein  (cytosol)
   Genes: A11Q_RS12900 and A11Q_RS12905

2. [Acyl-carrier-protein] acetyltransferase
   CoA + H+ + hexadecanoyl-acp ⇌ Palmitoyl-CoA + ACP  (cytosol)
   Genes: A11Q_RS06645

3. Malonyl-CoA:[acyl-carrier-protein] S-malonyltransferase, EC 2.3.1.39, 2.3.1.85, 2.3.1.86
   H+ + Malonyl-CoA + ACP ⇌ CoA + Malonyl-acyl-carrierprotein-  (cytosol)
   Genes: A11Q_RS06645

4. butyryl-[acyl-carrier protein]:malonyl-[acyl-carrier-protein] C-acyltransferase (decarboxylating), EC 2.3.1.179, 2.3.1.180, 2.3.1.41
   Butyryl-ACP + Malonyl-acyl-carrierprotein- → CO2 + 3-Oxohexanoyl-[acp] + ACP  (cytosol)
   Genes: A11Q_RS06660 and A11Q_RS06640

5. (3R)-3-Hydroxyhexanoyl-[acyl-carrier-protein]:NADP+ oxidoreductase, EC 1.1.1.100, 2.3.1.85, 2.3.1.86
   NADP + D-3-Hydroxyhexanoyl-[acp] ⇌ NADPH + 3-Oxohexanoyl-[acp]  (cytosol)
   Genes: A11Q_RS06650 and A11Q_RS06745

6. acetyl-CoA:[acyl-carrier-protein] S-acetyltransferase, EC 2.3.1.179, 2.3.1.180, 2.3.1.38
   Acetyl-CoA + ACP ⇌ CoA + Acetyl-ACP  (cytosol)
   Genes: A11Q_RS06660 and A11Q_RS06640

7. Acyl-[acyl-carrier-protein]:malonyl-[acyl-carrier-protein] C-acyltransferase (decarboxylating), EC 2.3.1.179, 2.3.1.180, 2.3.1.41
   Malonyl-acyl-carrierprotein- + Acetyl-ACP → CO2 + Acetoacetyl-ACP + ACP  (cytosol)
   Genes: A11Q_RS06660 and A11Q_RS06640

8. (3R)-3-Hydroxybutanoyl-[acyl-carrier protein]:NADP+ oxidoreductase, EC 1.1.1.100, 2.3.1.85, 2.3.1.86
   NADP + (R)-3-Hydroxybutanoyl-[acyl-carrier protein] ⇌ NADPH + Acetoacetyl-ACP  (cytosol)
   Genes: A11Q_RS06650 and A11Q_RS06745

9. fatty-acyl-ACP synthase (n-C14:0ACP), mitochondrial
   H2O + 2 NADP + CO2 + Myristoyl-ACP + ACP → 2 NADPH + 2 H+ + Dodecanoyl-ACP + Malonyl-acyl-carrierprotein-  (cytosol)

10. dodecanoyl-[acyl-carrier-protein]:malonyl-[acyl-carrier-protein] C-acyltransferase (decarboxylating), EC 2.3.1.179, 2.3.1.180, 2.3.1.41
   Dodecanoyl-ACP + Malonyl-acyl-carrierprotein- → CO2 + 3-oxotetradecanoyl-acp + ACP  (cytosol)
   Genes: A11Q_RS06660 and A11Q_RS06640

11. (3R)-3-Hydroxytetradecanoyl-[acyl-carrier-protein]:NADP+ oxidoreductase, EC 1.1.1.100, 2.3.1.85, 2.3.1.86
   NADP + HMA ⇌ NADPH + 3-oxotetradecanoyl-acp  (cytosol)
   Genes: A11Q_RS06650 and A11Q_RS06745

12. hexanoyl-[acyl-carrier protein]:malonyl-[acyl-carrier-protein] C-acyltransferase (decarboxylating), EC 2.3.1.179, 2.3.1.180, 2.3.1.41
   H+ + Hexanoyl-ACP + Malonyl-acyl-carrierprotein- → CO2 + 3-oxooctanoyl-acp + ACP  (cytosol)
   Genes: A11Q_RS06660 and A11Q_RS06640

13. (3R)-3-Hydroxyoctanoyl-[acyl-carrier-protein]:NADP+ oxidoreductase, EC 1.1.1.100, 2.3.1.85, 2.3.1.86
   NADP + (R)-3-Hydroxyoctanoyl-[acyl-carrier protein] ⇌ NADPH + H+ + 3-oxooctanoyl-acp  (cytosol)
   Genes: A11Q_RS06650 and A11Q_RS06745

14. Decanoyl-[acyl-carrier protein]:malonyl-[acyl-carrier-protein] C-acyltransferase (decarboxylating), EC 2.3.1.179, 2.3.1.180, 2.3.1.41
   Decanoyl-ACP + Malonyl-acyl-carrierprotein- → CO2 + 3-oxododecanoyl-acp + ACP  (cytosol)
   Genes: A11Q_RS06660 and A11Q_RS06640

15. (3R)-3-Hydroxydodecanoyl-[acyl-carrier-protein]:NADP+ oxidoreductase, EC 1.1.1.100, 2.3.1.85, 2.3.1.86
   NADP + D-3-Hydroxydodecanoyl-[acp] ⇌ NADPH + 3-oxododecanoyl-acp  (cytosol)
   Genes: A11Q_RS06650 and A11Q_RS06745

16. Tetradecanoyl-[acyl-carrier protein]:malonyl-[acyl-carrier-protein] C-acyltransferase (decarboxylating), EC 2.3.1.179, 2.3.1.180, 2.3.1.41
   Myristoyl-ACP + Malonyl-acyl-carrierprotein- → CO2 + 3-oxohexadecanoyl-acp + ACP  (cytosol)
   Genes: A11Q_RS06660 and A11Q_RS06640

17. (3R)-3-Hydroxypalmitoyl-[acyl-carrier-protein]:NADP+ oxidoreductase, EC 1.1.1.100, 2.3.1.85, 2.3.1.86
   NADP + R-3-hydroxypalmitoyl-acyl-carrierprotein- ⇌ NADPH + 3-oxohexadecanoyl-acp  (cytosol)
   Genes: A11Q_RS06650 and A11Q_RS06745

18. Octanoyl-[acyl-carrier protein]:malonyl-[acyl-carrier-protein] C-acyltransferase (decarboxylating), EC 2.3.1.179, 2.3.1.180, 2.3.1.41
   Octanoyl-ACP + Malonyl-acyl-carrierprotein- → CO2 + 3-oxodecanoyl-acp + ACP  (cytosol)
   Genes: A11Q_RS06660 and A11Q_RS06640

19. (3R)-3-Hydroxydecanoyl-[acyl-carrier-protein]:NADP+ oxidoreductase, EC 1.1.1.100, 2.3.1.85, 2.3.1.86
   NADP + (R)-3-Hydroxydecanoyl-[acyl-carrier protein] ⇌ NADPH + H+ + 3-oxodecanoyl-acp  (cytosol)
   Genes: A11Q_RS06650 and A11Q_RS06745

20. fatty-acid--CoA ligase (hexadecenoate), peroxisomal
   ATP + CoA + hexadecenoate → PPi + AMP + Hexadecenoyl-CoA  (cytosol)
   Genes: A11Q_RS10075 and A11Q_RS05370

21. Palmitate:CoA ligase (AMP-forming), EC 6.2.1.3
   ATP + CoA + Palmitate → PPi + AMP + H+ + Palmitoyl-CoA  (cytosol)
   Genes: A11Q_RS10075 and A11Q_RS05370

22. Acetyl-CoA:carbon-dioxide ligase (ADP-forming), EC 6.4.1.2
   ATP + Acetyl-CoA + H2CO3 ⇌ ADP + Phosphate + H+ + Malonyl-CoA  (cytosol)
   Genes: A11Q_RS12905

Genes: A11Q_RS06660, A11Q_RS06640, A11Q_RS12900, A11Q_RS12905, A11Q_RS06645, A11Q_RS06650, A11Q_RS06745, A11Q_RS10075, A11Q_RS05370

Subsystem: Fatty acid biosynthesis